One subsystem of AGORA2 Salmonella enterica subsp enterica serovar Enteritidis str 607308 19, a genome-scale metabolic model of Salmonella enterica subsp enterica serovar Enteritidis str 607308 19, version 2.01: 4 reactions and 3 genes.

reaction | equation | compartment | EC | gene rule | PMID
Dimethylallyltranstransferase | Dimethylallyl diphosphate + Isopentenyl diphosphate -> Geranyl diphosphate + Diphosphate | cytosol | 2.5.1.1 | unknown gene and SEEE0819_RS32445 and SEEE0819_RS41535 and unknown gene | -
Geranyltranstransferase | Geranyl diphosphate + Isopentenyl diphosphate -> Farnesyl diphosphate + Diphosphate | cytosol | 2.5.1.10 | unknown gene and SEEE0819_RS32445 and SEEE0819_RS41535 and unknown gene | -
Farnesyltranstransferase | Farnesyl diphosphate + Isopentenyl diphosphate -> 2-trans,6-trans,10-trans-geranylgeranyl diphosphate(3-) + Diphosphate | cytosol | 2.5.1.29 | SEEE0819_RS32445 | -
Farnesyltranstransferase (Trans, Trans, Cis-Geranylgeranyl Diphosphate-Generating) | Farnesyl diphosphate + Isopentenyl diphosphate -> Diphosphate + trans,trans,cis-Geranylgeranyl diphosphate | cytosol | 2.5.1.- | SEEE0819_RS33700 | -

Subsystem: Cholesterol metabolism